One subsystem of AGORA2 Salmonella enterica subsp enterica serovar Montevideo str ATCC BAA710, a genome-scale metabolic model of Salmonella enterica subsp enterica serovar Montevideo str ATCC BAA710, version 2.01: 20 reactions and 13 genes.

1. Amylomaltase (maltotriose), EC 2.4.1.25
   Maltose + maltotriose → D-glucose + Maltotetraose  (cytosol)
   Genes: SEEM710_RS32410

2. beta-glucosidase (methyl-alpha-D-glucoside), EC 3.2.1.21
   H2O + alpha-Methyl-D-glucoside ⇌ D-glucose + methanol  (cytosol)
   Genes: SEEM710_RS33570

3. beta-glucosidase, EC 3.2.1.21
   H2O + beta-Methylglucoside ⇌ D-glucose + methanol  (cytosol)
   Genes: SEEM710_RS33570

4. Amylomaltase (maltotetraose), EC 2.4.1.25
   Maltose + Maltotetraose → D-glucose + maltopentaose  (cytosol)
   Genes: SEEM710_RS32410

5. Amylomaltase (maltopentaose), EC 2.4.1.25
   Maltose + maltopentaose → D-glucose + Maltohexaose  (cytosol)
   Genes: SEEM710_RS32410

6. Amylomaltase (maltohexaose), EC 2.4.1.25
   Maltose + Maltohexaose → D-glucose + maltoheptaose  (cytosol)
   Genes: SEEM710_RS32410

7. Maltodextrin phosphorylase (maltoheptaose), EC 2.4.1.1
   maltoheptaose + phosphate ⇌ D-Glucose 1-phosphate + Maltohexaose  (cytosol)
   Genes: SEEM710_RS32415

8. Maltodextrin phosphorylase (maltopentaose), EC 2.4.1.1
   maltopentaose + phosphate ⇌ D-Glucose 1-phosphate + Maltotetraose  (cytosol)
   Genes: SEEM710_RS32415

9. Maltodextrin phosphorylase (maltohexaose), EC 2.4.1.1
   Maltohexaose + phosphate ⇌ D-Glucose 1-phosphate + maltopentaose  (cytosol)
   Genes: SEEM710_RS32415

10. 1,4-beta-D-Glucan glucohydrolase, EC 3.2.1.21
   cellobiose + H2O → 2 D-glucose  (cytosol)
   Genes: SEEM710_RS33570

11. glycogen synthase (ADPGlc), EC 2.4.1.21
   ADP alpha-D-glucoside(2-) → ADP + Glycogen + H+  (cytosol)
   Genes: SEEM710_RS32465

12. glycogen phosphorylase
   Glycogen + phosphate → D-Glucose 1-phosphate  (cytosol)
   Genes: SEEM710_RS32415 or SEEM710_RS32460

13. Alpha-Glucosidase, EC 3.2.1.20
   H2O + Maltose → 2 D-glucose  (cytosol)
   Genes: SEEM710_RS37700

14. maltose-6-phosphate hydrolase, EC 3.2.1.122
   H2O + Maltose 6-phosphate → D-Glucose 6-phosphate + D-glucose  (cytosol)

15. alpha,alpha-trehalose-phosphate synthase (UDP-forming), EC 2.4.1.15
   D-Glucose 6-phosphate + UDPglucose → H+ + alpha,alpha-Trehalose 6-phosphate + UDP  (cytosol)
   Genes: SEEM710_RS25115

16. trehalose-6-phosphate hydrolase, EC 3.2.1.93
   H2O + alpha,alpha-Trehalose 6-phosphate → D-Glucose 6-phosphate + D-glucose  (cytosol)
   Genes: SEEM710_RS36590

17. trehalose-phosphatase, EC 3.1.3.12
   H2O + alpha,alpha-Trehalose 6-phosphate → phosphate + Trehalose  (cytosol)
   Genes: SEEM710_RS25120

18. Alpha, Alpha-Trehalase, EC 3.2.1.28
   H2O + Trehalose → 2 D-glucose  (cytosol)
   Genes: SEEM710_RS24475 or SEEM710_RS32780

19. maltose O-acetyltransferase, EC 2.3.1.79
   Acetyl-CoA + Maltose ⇌ Acetyl-maltose + CoA  (cytosol)
   Genes: SEEM710_RS38030

20. UDPglucose Pyrophosphohydrolase, EC 3.6.1.45, 3.6.1.8, 3.6.1.9
   H2O + UDPglucose → D-Glucose 1-phosphate + 2 H+ + UMP  (cytosol)
   Genes: SEEM710_RS38140

Subsystem: Starch and sucrose metabolism